One subsystem of Gut microbiome atlas model msp_0649, a genome-scale metabolic model of Acidaminococcus sp. Marseille-P4266 (metagenomic species pangenome msp_0649): 4 reactions.
The model file names no subsystems; reactions are grouped by the subsystem or pathway that their identifiers have in BiGG, VMH, KEGG or MetaCyc, so a group may be only a fragment of its pathway.

reaction | equation | compartment | EC | gene rule | PMID
L-Aspartate 1-carboxy-lyase | L-Aspartate + H+ → CO2 + beta-Alanine | cytosol | 4.1.1.11, 4.1.1.15 | - | -
(R)-Pantoate:beta-alanine ligase (AMP-forming) | ATP + beta-Alanine + Pantoate → PPi + AMP + PAN | cytosol | 6.3.2.1 | - | -
beta-Aminopropion aldehyde:NAD+ oxidoreductase | H2O + NAD + 3-Aminopropanal → NADH + 2 H+ + beta-Alanine | cytosol | 1.2.1.3 | - | -
Propanoyl-CoA:(acceptor) 2,3-oxidoreductase | Acrylyl-CoA + FADH2 → FAD + Propionyl-CoA | cytosol | 1.3.99.3 | - | -

Subsystem: beta-Alanine metabolism